Drug metabolism - other enzymes in Francisella tularensis subsp. novicida PA10-7858
Subsystem of 1386968.3 (emmamglass/PATHGENN), a genome-scale metabolic model of Francisella tularensis subsp. novicida PA10-7858. It holds 9 reactions and 8 genes.
The model file names no subsystems; reactions are grouped by the subsystem or pathway that their identifiers have in BiGG, VMH, KEGG or MetaCyc, so a group may be only a fragment of its pathway.
The model names genes by KEGG entries, such as ftu:FTT_1327. These are probably homologs, not this organism's own genes.

- 5'-Deoxy-5-fluorocytidine + H2O + H+ <=> Doxifluridine + NH3 in the cytosol. 5'-deoxy-5-fluorocytidine aminohydrolase (EC 3.5.4.5), encoded by ftu:FTT_1327.
- 5-FU + Ribose 1-phosphate => 5-Fluorouridine + Phosphate in the cytosol. 5-fluorouridine:phosphate alpha-D-ribosyltransferase (EC 2.4.2.3), encoded by ftn:FTN_0652.
- ATP + 5-Fluorouridine <=> 5-Fluorouridine monophosphate + ADP + H+ in the cytosol. ATP:5-fluorouridine 5'-phosphotransferase (EC 2.7.1.48), encoded by ftu:FTT_0702.
- 6-Methylmercaptopurine + PRPP <=> 6-Methylthioinosine-5'-monophosphate + PPi + H+ in the cytosol. 6-Methylthiopurine 5'-Monophosphate Ribonucleotide:Diphosphate Phospho-D-Ribosyltransferase (EC 2.4.2.8), encoded by fph:Fphi_0646.
- Mercaptopurine + PRPP <=> 6-Thioinosine 5'-monophosphate + PPi + H+ in the cytosol. 6-Thioinosine 5'-Monophosphate:Diphosphate Phospho-D-Ribosyltransferase (EC 2.4.2.8), encoded by fph:Fphi_0646.
- H2O + NAD + 6-Thioinosine 5'-monophosphate <=> 6-Thioxanthine 5'-monophosphate + NADH + H+ in the cytosol. 6-thioinosine 5'-monophosphate:NAD+ oxidoreductase (EC 1.1.1.205), encoded by ftu:FTT_1317c.
- 6-Thioxanthine 5'-monophosphate + H2O + ATP + L-Glutamine <=> 6-Thioguanosine monophosphate + PPi + AMP + L-Glutamate + 3 H+ in the cytosol. 6-Thioxanthine 5'-Monophosphate:L-Glutamine Amido-Ligase (Amp-Forming) (EC 6.3.5.2), encoded by ftu:FTT_0909 or fcf:FNFX1_0926.
- Thioguanine + PRPP <=> PPi + H+ + 6-Thioguanosine monophosphate in the cytosol. 6-Thioguanosine Monophosphate:Diphosphate Phospho-D-Ribosyltransferase (EC 2.4.2.8), encoded by fph:Fphi_0646.
- Floxuridine + ATP <=> 5-Fluorodeoxyuridine monophosphate + ADP + H+ in the cytosol. ATP:5-fluorodeoxyuridine 5'-phosphotransferase (EC 2.7.1.21), encoded by ftl:FTL_0890.